A KEGG organism pathway
Organism: Vibrio europaeus (Prokaryotes > Bacteria > other Gammaproteobacteria > Vibrio) (part 6 of 9)
Genes are placed on KEGG's reference pathway by orthology. The organism may not use every step.

Further reactions
- 2-Oxoglutarate <=> L-Glutamate. L-Glutamate + NADP+ + H2O <=> 2-Oxoglutarate + Ammonia + NADPH + H+ (R00248, EC 1.4.1.13). Catalysed by glutamate synthase (NADPH) large chain: gltB (IXK98_21275), gltB (IXK98_21285); glutamate synthase (NADPH) small chain: IXK98_21280, IXK98_21290.
- 5'-Methylthioadenosine <=> 5-Methylthio-D-ribose. 5'-Methylthioadenosine + H2O <=> Adenine + 5-Methylthio-D-ribose (R01401, EC 3.2.2.9). Catalysed by adenosylhomocysteine nucleosidase: mtnN.
- 5'-Methylthioadenosine <=> S-Methyl-5-thio-D-ribose 1-phosphate. 5'-Methylthioadenosine + Orthophosphate <=> Adenine + S-Methyl-5-thio-D-ribose 1-phosphate (R01402, EC 2.4.2.28). Catalysed by purine-nucleoside/S-methyl-5'-thioadenosine phosphorylase / adenosine deaminase: pgeF.
- 4-Methylthio-2-oxobutanoic acid <=> L-Methionine. 4-Methylthio-2-oxobutanoic acid + L-Glutamate <=> L-Methionine + 2-Oxoglutarate (R07396, EC 2.6.1.57). Catalysed by aromatic-amino-acid transaminase: IXK98_17655.
- (S)-3-Hydroxy-3-methylglutaryl-CoA <=> (R)-Mevalonate. (R)-Mevalonate + CoA + 2 NADP+ <=> (S)-3-Hydroxy-3-methylglutaryl-CoA + 2 NADPH + 2 H+ (R02082, EC 1.1.1.34). Catalysed by hydroxymethylglutaryl-CoA reductase (NADPH): IXK98_07875.
- trans-Anhydromevalonate 5-phosphate <=> Isopentenyl phosphate. trans-Anhydromevalonate 5-phosphate <=> Isopentenyl phosphate + CO2 (R12895, EC 4.1.1.126). Catalysed by flavin prenyltransferase: IXK98_22280.
- 5-Oxopentanoate <=> Glutarate. 5-Oxopentanoate + NAD+ + H2O <=> Glutarate + NADH + H+ (R02401, EC 1.2.1.20). Catalysed by succinate-semialdehyde dehydrogenase / glutarate-semialdehyde dehydrogenase: IXK98_04680.
- (S)-2-Hydroxyglutarate <=> 2-Oxoglutarate. (S)-2-Hydroxyglutarate + Quinone <=> 2-Oxoglutarate + Hydroquinone (R12217, EC 1.1.5.13). Catalysed by (S)-2-hydroxyglutarate dehydrogenase: lhgO (IXK98_12255).
- L-Lysine <=> D-Lysine (R00460, EC 5.1.1.10). Catalysed by amino-acid racemase: IXK98_07695.
- (R)-2-Hydroxyglutarate <=> 2-Oxoglutarate (R13036, EC 1.1.-.-). Catalysed by (R)-2-hydroxyglutarate dehydrogenase: IXK98_15215.
- 2-Phosphoglycolate <=> Glycolate. 2-Phosphoglycolate + H2O <=> Glycolate + Orthophosphate (R01334, EC 3.1.3.18). Catalysed by phosphoglycolate phosphatase: IXK98_03870, IXK98_22855.
- Glyoxylate + L-Glutamate <=> 2-Oxoglutarate + Glycine. Glycine + 2-Oxoglutarate <=> Glyoxylate + L-Glutamate (R00372, EC 2.6.1.44). Catalysed by alanine-glyoxylate transaminase / serine-glyoxylate transaminase / serine-pyruvate transaminase: IXK98_22245.
- Glyoxylate <=> Glycine. L-Alanine + Glyoxylate <=> Pyruvate + Glycine (R00369, EC 2.6.1.44). Catalysed by alanine-glyoxylate transaminase / serine-glyoxylate transaminase / serine-pyruvate transaminase: IXK98_22245.
- Uridine <=> alpha-D-Ribose 1-phosphate. Uridine + Orthophosphate <=> Uracil + alpha-D-Ribose 1-phosphate (R01876, EC 2.4.2.2, 2.4.2.3). Catalysed by uridine phosphorylase: udp (IXK98_19615), IXK98_25340; purine/pyrimidine-nucleoside phosphorylase: IXK98_02115.
- UDP-glucose <=> UDP-glucuronate. UDP-glucose + H2O + 2 NAD+ <=> UDP-glucuronate + 2 NADH + 2 H+ (R00286, EC 1.1.1.22). Catalysed by UDPglucose 6-dehydrogenase: IXK98_09535.
- 5-Carboxy-2-pentenoyl-CoA <=> (3S)-3-Hydroxyadipyl-CoA. 5-Carboxy-2-pentenoyl-CoA + H2O <=> (3S)-3-Hydroxyadipyl-CoA (R06942, EC 4.2.1.17). Catalysed by 3-hydroxyacyl-CoA dehydrogenase / enoyl-CoA hydratase / 3-hydroxybutyryl-CoA epimerase: fadJ; 3-hydroxyacyl-CoA dehydrogenase / enoyl-CoA hydratase / 3-hydroxybutyryl-CoA epimerase / enoyl-CoA isomerase: fadB.
- (3S)-3-Hydroxyadipyl-CoA <=> 3-Oxoadipyl-CoA. (3S)-3-Hydroxyadipyl-CoA + NAD+ <=> 3-Oxoadipyl-CoA + NADH + H+ (R06941, EC 1.1.1.35). Catalysed by 3-hydroxyacyl-CoA dehydrogenase / enoyl-CoA hydratase / 3-hydroxybutyryl-CoA epimerase: fadJ; 3-hydroxyacyl-CoA dehydrogenase / enoyl-CoA hydratase / 3-hydroxybutyryl-CoA epimerase / enoyl-CoA isomerase: fadB.
- 3-Oxoadipyl-CoA <=> Succinyl-CoA. Succinyl-CoA + Acetyl-CoA <=> CoA + 3-Oxoadipyl-CoA (R00829, EC 2.3.1.16). Catalysed by acetyl-CoA acyltransferase: fadA, fadI.
- Coproporphyrin III <=> Fe-coproporphyrin III. Fe-coproporphyrin III + 2 H+ <=> Coproporphyrin III + Fe2+ (R11329, EC 4.99.1.9). Catalysed by protoporphyrin/coproporphyrin ferrochelatase: hemH.
- Oxaloacetate <=> L-Aspartate. L-Aspartate + 2-Oxoglutarate <=> Oxaloacetate + L-Glutamate (R00355, EC 2.6.1.1). Catalysed by aspartate aminotransferase: IXK98_07800.
- Pyruvate <=> L-Alanine. L-Alanine + 2-Oxoglutarate <=> Pyruvate + L-Glutamate (R00258, EC 2.6.1.2). Catalysed by alanine-synthesizing transaminase: IXK98_18820.
- N-Acetyl-L-citrulline <=> L-Citrulline. N-Acetyl-L-citrulline + H2O <=> Acetate + L-Citrulline (R09107, EC 3.5.1.16). Catalysed by acetylornithine deacetylase: argE.
- Anthraniloyl-CoA <=> 2-Methylquinolin-4-ol. Anthraniloyl-CoA + 2 Malonyl-CoA <=> 2-Methylquinolin-4-ol + 3 CO2 + 3 CoA (R12049, EC 2.3.1.-). Catalysed by acyl carrier protein: IXK98_02840, IXK98_02845, acpP (IXK98_18995).
- Indoleglycerol phosphate <=> Indole. Indoleglycerol phosphate <=> Indole + D-Glyceraldehyde 3-phosphate (R02340, EC 4.2.1.20). Catalysed by tryptophan synthase alpha chain: trpA; tryptophan synthase beta chain: trpB.
- Acetate <=> Acetyl-CoA. ATP + Acetate + CoA <=> AMP + Diphosphate + Acetyl-CoA (R00235, EC 6.2.1.1). Catalysed by acetyl-CoA synthetase: acs (IXK98_09620).
- 5,10-Methylenetetrahydrofolate <=> 5-Methyltetrahydrofolate. 5-Methyltetrahydrofolate + NAD+ <=> 5,10-Methylenetetrahydrofolate + NADH + H+ (R07168, EC 1.5.1.54). Catalysed by methylenetetrahydrofolate reductase (NADH): metF (IXK98_23070).
- L-4-Hydroxyphenylglycine + L-Arginine + L-Serine <=> Nocardicin G. 5 ATP + 3 L-4-Hydroxyphenylglycine + L-Arginine + L-Serine + H2O <=> 5 AMP + 5 Diphosphate + Nocardicin G + L-4-Hydroxyphenylglycyl-L-arginine (R10880). Catalysed by MbtH protein: IXK98_00805.
- Thiamin monophosphate <=> Thiamine. Thiamin monophosphate + H2O <=> Thiamine + Orthophosphate (R02135, EC 3.1.3.100). Catalysed by ribosome biogenesis GTPase / thiamine phosphate phosphatase: rsgA (IXK98_05740), rsgA (IXK98_22630).
- UDP-N-acetyl-alpha-D-glucosamine <=> UDP-2-acetamido-2,6-dideoxy-beta-L-arabino-hexos-4-ulose. UDP-N-acetyl-alpha-D-glucosamine <=> UDP-2-acetamido-2,6-dideoxy-beta-L-arabino-hexos-4-ulose + H2O (R09697, EC 4.2.1.115). Catalysed by UDP-N-acetylglucosamine 4,6-dehydratase: pseB (IXK98_09380).
- UDP-N-acetyl-alpha-D-glucosamine <=> UDP-2-acetamido-4-dehydro-2,6-dideoxyglucose. UDP-N-acetyl-alpha-D-glucosamine <=> UDP-2-acetamido-4-dehydro-2,6-dideoxyglucose + H2O (R10266, EC 4.2.1.135). Catalysed by UDP-N-acetylglucosamine 4,6-dehydratase: IXK98_09485.
- Starch <=> Maltodextrin. Starch + n H2O <=> (n+1) Maltodextrin (R11261, EC 3.2.1.68). Catalysed by isoamylase: glgX (IXK98_05350).
- L-Threonine <=> 2-Oxobutanoate. L-Threonine <=> 2-Oxobutanoate + Ammonia (R00996, EC 4.3.1.19). Catalysed by threonine dehydratase: ilvA (IXK98_08790).
- (Gal)1 (GlcNAc)2 (S)1 <=> (Gal)1 (GlcNAc)1 (S)1. G13074 + H2O <=> G01391 + N-Acetyl-D-glucosamine (R07809, EC 3.2.1.52). Catalysed by hexosaminidase: IXK98_03550, IXK98_11045, IXK98_12495.
- (Gal)1 (GlcNAc)2 (S)2 <=> (Gal)1 (GlcNAc)1 (S)1. G13073 + H2O <=> G01391 + N-Acetyl-D-glucosamine 6-sulfate (R07810, EC 3.2.1.52). Catalysed by hexosaminidase: IXK98_03550, IXK98_11045, IXK98_12495.
- N-Acetyl-D-mannosamine <=> N-Acetyl-D-mannosamine 6-phosphate. ATP + N-Acetyl-D-mannosamine <=> ADP + N-Acetyl-D-mannosamine 6-phosphate (R02705, EC 2.7.1.60). Catalysed by N-acylmannosamine kinase: IXK98_05295.
- Ammonia <=> L-Glutamine. ATP + L-Glutamate + Ammonia <=> ADP + Orthophosphate + L-Glutamine (R00253, EC 6.3.1.2). Catalysed by glutamine synthetase: glnA (IXK98_09000).
- Pseudaminic acid <=> CMP-pseudaminic acid. Pseudaminic acid + CTP <=> CMP-pseudaminic acid + Diphosphate (R09843, EC 2.7.7.81). Catalysed by pseudaminic acid cytidylyltransferase: pseF (IXK98_09390).
- (2R)-3-Sulfolactate <=> 3-Sulfopyruvate. (2R)-3-Sulfolactate + NAD+ <=> 3-Sulfopyruvate + NADH + H+ (R07136, EC 1.1.1.37). Catalysed by malate dehydrogenase: mdh.
- O-Phospho-L-homoserine <=> L-Threonine. O-Phospho-L-homoserine + H2O <=> L-Threonine + Orthophosphate (R01466, EC 4.2.3.1). Catalysed by threonine synthase: thrC (IXK98_21410).
- Reduced FMN <=> FMN. Reduced FMN + NAD+ <=> FMN + NADH + H+ (R05705, EC 1.5.1.41). Catalysed by NAD(P)H-flavin reductase: fre (IXK98_23475).
- 5-Carboxymethyl-2-hydroxymuconate <=> 5-Carboxy-2-oxohept-3-enedioate (R04379, EC 5.3.3.10). Catalysed by 5-carboxymethyl-2-hydroxymuconate isomerase: IXK98_22765.
- Ascorbate <=> L-Ascorbate 6-phosphate. Protein N(pi)-phospho-L-histidine + Ascorbate <=> Protein histidine + L-Ascorbate 6-phosphate (R07671, EC 2.7.1.194). Catalysed by ascorbate PTS system EIIA or EIIAB component: IXK98_03200; ascorbate PTS system EIIB component: IXK98_03195; ascorbate PTS system EIIC component: IXK98_03190.
- D-Galacturonate <=> D-Tagaturonate (R01983, EC 5.3.1.12). Catalysed by glucuronate isomerase: uxaC.
- 1-Dephospho-KDO2-lipid A <=> 1-PEtN-KDO2-lipid A. Phosphatidylethanolamine + 1-Dephospho-KDO2-lipid A <=> Diacylglycerol + 1-PEtN-KDO2-lipid A (R12202, EC 2.7.8.43). Catalysed by lipid A ethanolaminephosphotransferase: eptA (IXK98_22445).
- L-Serine <=> Pyruvate. L-Serine <=> Pyruvate + Ammonia (R00220, EC 4.3.1.17, 4.3.1.19). Catalysed by L-serine dehydratase: IXK98_06625, IXK98_17585, IXK98_25310; threonine dehydratase: ilvA.
- 8-Amino-7-(carboxyamino)nonanoate <=> Dethiobiotin. 8-Amino-7-(carboxyamino)nonanoate + ATP <=> Dethiobiotin + ADP + Orthophosphate (R12934, EC 6.3.3.3). Catalysed by dethiobiotin synthetase: bioD.
- Decaprenol phosphate + UDP-N-acetyl-D-glucosamine <=> GlcNAc-pyrophosphoryldecaprenol. UDP-N-acetyl-D-glucosamine + Decaprenol phosphate <=> UMP + GlcNAc-pyrophosphoryldecaprenol (R12075, EC 2.7.8.35). Catalysed by UDP-GlcNAc:undecaprenyl-phosphate/decaprenyl-phosphate GlcNAc-1-phosphate transferase: wecA (IXK98_07235).
- 1D-myo-Inositol 3-phosphate <=> myo-Inositol. 1D-myo-Inositol 3-phosphate + H2O <=> myo-Inositol + Orthophosphate (R01187, EC 3.1.3.25). Catalysed by myo-inositol-1(or 4)-monophosphatase: suhB (IXK98_11485).
- (S)-Malate <=> Pyruvate + CO2. (S)-Malate + NADP+ <=> Pyruvate + CO2 + NADPH + H+ (R00216, EC 1.1.1.40). Catalysed by malate dehydrogenase (oxaloacetate-decarboxylating)(NADP+): IXK98_23050.
- sn-Glycerol 3-phosphate <=> 1-Acyl-sn-glycerol 3-phosphate. sn-Glycerol 3-phosphate + Acyl-CoA <=> 1-Acyl-sn-glycerol 3-phosphate + CoA (R00851, EC 2.3.1.15). Catalysed by glycerol-3-phosphate O-acyltransferase: plsB (IXK98_23205).
- 1-Acyl-sn-glycerol 3-phosphate <=> Phosphatidate. Phosphatidate + CoA <=> 1-Acyl-sn-glycerol 3-phosphate + Acyl-CoA (R02241, EC 2.3.1.51). Catalysed by 1-acyl-sn-glycerol-3-phosphate acyltransferase: IXK98_10250, IXK98_12210.
- (S)-1-Pyrroline-5-carboxylate <=> L-Proline. L-Proline + NAD+ <=> (S)-1-Pyrroline-5-carboxylate + NADH + H+ (R01248, EC 1.5.1.2). Catalysed by pyrroline-5-carboxylate reductase: IXK98_10365.
- N6-Hydroxy-L-lysine <=> N6-Acetyl-N6-hydroxy-L-lysine. Acetyl-CoA + N6-Hydroxy-L-lysine <=> CoA + N6-Acetyl-N6-hydroxy-L-lysine (R03168, EC 2.3.1.102). Catalysed by acetyl CoA:N6-hydroxylysine acetyl transferase: IXK98_00785.
- UDP-N-acetyl-D-galactosamine <=> UDP-N-acetyl-D-galactosaminuronic acid. UDP-N-acetyl-D-galactosamine + 2 NAD+ + H2O <=> UDP-N-acetyl-D-galactosaminuronic acid + 2 NADH + 2 H+ (R06894, EC 1.1.1.-). Catalysed by UDP-N-acetyl-D-glucosamine/UDP-N-acetyl-D-galactosamine dehydrogenase: tviB.
- 1,6-Anhydro-N-acetyl-beta-muramate <=> N-Acetylmuramic acid 6-phosphate. ATP + 1,6-Anhydro-N-acetyl-beta-muramate + H2O <=> ADP + N-Acetylmuramic acid 6-phosphate (R12755, EC 2.7.1.170). Catalysed by anhydro-N-acetylmuramic acid kinase: IXK98_11340.
- Prephenate <=> 3-(4-Hydroxyphenyl)pyruvate. Prephenate + NAD+ <=> 3-(4-Hydroxyphenyl)pyruvate + CO2 + NADH + H+ (R01728, EC 1.3.1.12). Catalysed by chorismate mutase / prephenate dehydrogenase: tyrA.
- Succinate semialdehyde <=> Succinate. Succinate semialdehyde + NAD+ + H2O <=> Succinate + NADH + H+ (R00713, EC 1.2.1.16). Catalysed by succinate-semialdehyde dehydrogenase / glutarate-semialdehyde dehydrogenase: IXK98_04680.
- Succinate semialdehyde <=> Succinate. Succinate semialdehyde + NADP+ + H2O <=> Succinate + NADPH + H+ (R00714, EC 1.2.1.16, 1.2.1.79). Catalysed by succinate-semialdehyde dehydrogenase / glutarate-semialdehyde dehydrogenase: IXK98_04680.
- Prephenate <=> L-Arogenate. Oxaloacetate + L-Arogenate <=> L-Aspartate + Prephenate (R01731, EC 2.6.1.57). Catalysed by aromatic-amino-acid transaminase: IXK98_17655.
- alpha-D-Glucose 6-phosphate <=> D-Glucose 1-phosphate. D-Glucose 1-phosphate <=> alpha-D-Glucose 6-phosphate (R00959, EC 5.4.2.2). Catalysed by phosphoglucomutase: pgm.
- L-Ornithine <=> D-Ornithine (R00672, EC 5.1.1.10, 5.1.1.12). Catalysed by ornithine racemase: IXK98_25180; amino-acid racemase: IXK98_07695.
- L-Arogenate <=> L-Phenylalanine. L-Arogenate <=> L-Phenylalanine + H2O + CO2 (R00691, EC 4.2.1.51, 4.2.1.91). Catalysed by cyclohexadienyl dehydratase: IXK98_08590; chorismate mutase / prephenate dehydratase: pheA.
- N-Acetyl-D-glucosamine <=> N-Acetyl-D-glucosamine 6-phosphate. ATP + N-Acetyl-D-glucosamine <=> ADP + N-Acetyl-D-glucosamine 6-phosphate (R01201, EC 2.7.1.59). Catalysed by N-acetylglucosamine kinase: nagK (IXK98_16560).
- Hexadecanoic acid <=> Palmitoyl-CoA. ATP + Hexadecanoic acid + CoA <=> AMP + Palmitoyl-CoA + Diphosphate (R01280, EC 6.2.1.3). Catalysed by long-chain-fatty-acid---CoA ligase: IXK98_11565, IXK98_13680, fadD (IXK98_19055), IXK98_21680.
- D-Ribose 5-phosphate <=> 5-Phospho-alpha-D-ribose 1-diphosphate. ATP + D-Ribose 5-phosphate <=> AMP + 5-Phospho-alpha-D-ribose 1-diphosphate (R01049, EC 2.7.6.1). Catalysed by ribose-phosphate pyrophosphokinase: IXK98_19905.
- 2-Oxoadipate <=> Glutaryl-CoA. 2-Oxoadipate + CoA + NAD+ <=> Glutaryl-CoA + CO2 + NADH + H+ (R01933, EC 1.2.1.-). Catalysed by dihydrolipoyl dehydrogenase: lpdA; 2-oxoglutarate dehydrogenase E2 component (dihydrolipoamide succinyltransferase): odhB.
- Malonyl-[acyl-carrier protein] + Hexadecanoyl-[acp] <=> 3-Oxostearoyl-[acp]. Hexadecanoyl-[acp] + Malonyl-[acyl-carrier protein] <=> 3-Oxostearoyl-[acp] + Acyl-carrier protein + CO2 (R07762, EC 2.3.1.179, 2.3.1.41). Catalysed by 3-oxoacyl-[acyl-carrier-protein] synthase I: IXK98_02895, fabB; 3-oxoacyl-[acyl-carrier-protein] synthase II: IXK98_02910, fabF.
- 3-Oxostearoyl-[acp] <=> (3R)-3-Hydroxyoctadecanoyl-[acyl-carrier protein]. 3-Oxostearoyl-[acp] + NADPH + H+ <=> (3R)-3-Hydroxyoctadecanoyl-[acyl-carrier protein] + NADP+ (R07763, EC 1.1.1.100). Catalysed by 3-oxoacyl-[acyl-carrier protein] reductase: IXK98_02405, fabG, IXK98_06945.
- (3R)-3-Hydroxyoctadecanoyl-[acyl-carrier protein] <=> (2E)-Octadecenoyl-[acp]. (3R)-3-Hydroxyoctadecanoyl-[acyl-carrier protein] <=> (2E)-Octadecenoyl-[acp] + H2O (R07764, EC 2.3.1.-, 4.2.1.-). Catalysed by 3-hydroxyacyl-[acyl-carrier-protein] dehydratase: fabZ.
- Retinol <=> Retinal. Retinol + NAD+ <=> Retinal + NADH + H+ (R02124, EC 1.1.1.1). Catalysed by S-(hydroxymethyl)glutathione dehydrogenase / alcohol dehydrogenase: IXK98_23180.
- CoA <=> Acyl-carrier protein. CoA + Apo-[acyl-carrier protein] <=> Adenosine 3',5'-bisphosphate + Acyl-carrier protein (R01625, EC 2.7.8.7). Catalysed by holo-[acyl-carrier protein] synthase: IXK98_21545; enterobactin synthetase component D / holo-[acyl-carrier protein] synthase: IXK98_00830, IXK98_24020.
- Acyl-carrier protein <=> Pantetheine 4'-phosphate. Acyl-carrier protein + H2O <=> Pantetheine 4'-phosphate + Apo-[acyl-carrier protein] (R01623, EC 3.1.4.14). Catalysed by acyl carrier protein phosphodiesterase: IXK98_00355.
- Pantetheine 4'-phosphate <=> Dephospho-CoA. Dephospho-CoA + H2O <=> Pantetheine 4'-phosphate + AMP (R03036, EC 3.6.1.9). Catalysed by nucleoside triphosphate diphosphatase: mazG (IXK98_21510).
- Acetoacetyl-CoA <=> Acetoacetate. ATP + Acetoacetate + CoA <=> AMP + Diphosphate + Acetoacetyl-CoA (R01357, EC 6.2.1.16). Catalysed by acetoacetyl-CoA synthetase: IXK98_01455.
- (S)-3-Hydroxybutanoyl-CoA <=> (R)-3-Hydroxybutanoyl-CoA (R03276, EC 5.1.2.3). Catalysed by 3-hydroxyacyl-CoA dehydrogenase / enoyl-CoA hydratase / 3-hydroxybutyryl-CoA epimerase: fadJ; 3-hydroxyacyl-CoA dehydrogenase / enoyl-CoA hydratase / 3-hydroxybutyryl-CoA epimerase / enoyl-CoA isomerase: fadB.
- (R)-3-Hydroxybutanoyl-CoA <=> Poly-beta-hydroxybutyrate. n (R)-3-Hydroxybutanoyl-CoA <=> Poly-beta-hydroxybutyrate + n CoA (R04254, EC 2.3.1.304). Catalysed by poly[(R)-3-hydroxyalkanoate] polymerase subunit PhaC: phaC (IXK98_07690).
- Crotonoyl-CoA <=> Butanoyl-CoA. Butanoyl-CoA + NAD+ <=> Crotonoyl-CoA + NADH + H+ (R01171, EC 1.3.1.44). Catalysed by enoyl-[acyl-carrier protein] reductase / trans-2-enoyl-CoA reductase (NAD+): IXK98_07950, IXK98_14030.
- Propanoyl-CoA <=> Propanoyl phosphate. Propanoyl-CoA + Orthophosphate <=> Propanoyl phosphate + CoA (R00921, EC 2.3.1.8). Catalysed by phosphate acetyltransferase: pta.
- Propanoyl-CoA <=> 2-Methylacetoacetyl-CoA. Propanoyl-CoA + Acetyl-CoA <=> CoA + 2-Methylacetoacetyl-CoA (R00927, EC 2.3.1.16). Catalysed by acetyl-CoA acyltransferase: fadA, fadI.
- Propanoyl-CoA <=> Enzyme N6-(S-propyldihydrolipoyl)lysine. Propanoyl-CoA + Enzyme N6-(dihydrolipoyl)lysine <=> CoA + Enzyme N6-(S-propyldihydrolipoyl)lysine (R10998, EC 2.3.1.168). Catalysed by 2-oxoisovalerate dehydrogenase E2 component (dihydrolipoyl transacylase): IXK98_06825.
- Fumarate <=> L-Aspartate. L-Aspartate <=> Fumarate + Ammonia (R00490, EC 4.3.1.1). Catalysed by aspartate ammonia-lyase: aspA (IXK98_09715).
- L-Glutamate <=> L-Glutamine. L-Glutamine + H2O <=> L-Glutamate + Ammonia (R00256, EC 3.5.1.2, 6.3.5.5). Catalysed by glutaminase: glsB (IXK98_10335); carbamoyl-phosphate synthase large subunit: carB; carbamoyl-phosphate synthase small subunit: carA.
- L-Glutamate <=> D-Glutamate (R00260, EC 5.1.1.3). Catalysed by glutamate racemase: IXK98_23140.
- 2-Oxoglutarate <=> L-Glutamate. 2 L-Glutamate + NADP+ <=> L-Glutamine + 2-Oxoglutarate + NADPH + H+ (R00114, EC 1.4.1.13). Catalysed by glutamate synthase (NADPH) large chain: gltB; glutamate synthase (NADPH) small chain: IXK98_21280, IXK98_21290.
- L-Glutamate <=> (S)-1-Pyrroline-5-carboxylate. (S)-1-Pyrroline-5-carboxylate + NAD+ + 2 H2O <=> L-Glutamate + NADH + H+ (R00707, EC 1.2.1.88). Catalysed by RHH-type transcriptional regulator, proline utilization regulon repressor / proline dehydrogenase / delta 1-pyrroline-5-carboxylate dehydrogenase: putA.
- 2-Oxoglutarate <=> L-Glutamate. L-Glutamate + NAD+ + H2O <=> 2-Oxoglutarate + Ammonia + NADH + H+ (R00243, EC 1.4.1.2). Catalysed by glutamate dehydrogenase: IXK98_15855.
- Glyoxylate <=> 2-Hydroxy-3-oxopropanoate. 2 Glyoxylate <=> 2-Hydroxy-3-oxopropanoate + CO2 (R00013, EC 4.1.1.47). Catalysed by tartronate-semialdehyde synthase: gcl (IXK98_04225).
- (4R)-4-Hydroxy-2-oxoglutarate <=> L-erythro-4-Hydroxyglutamate. L-erythro-4-Hydroxyglutamate + 2-Oxoglutarate <=> (4R)-4-Hydroxy-2-oxoglutarate + L-Glutamate (R05052, EC 2.6.1.1). Catalysed by aspartate aminotransferase: IXK98_07800.
- L-erythro-4-Hydroxyglutamate <=> L-1-Pyrroline-3-hydroxy-5-carboxylate. L-1-Pyrroline-3-hydroxy-5-carboxylate + NAD+ + 2 H2O <=> L-erythro-4-Hydroxyglutamate + NADH + H+ (R04444, EC 1.2.1.88). Catalysed by RHH-type transcriptional regulator, proline utilization regulon repressor / proline dehydrogenase / delta 1-pyrroline-5-carboxylate dehydrogenase: putA.
- L-erythro-4-Hydroxyglutamate <=> L-1-Pyrroline-3-hydroxy-5-carboxylate. L-1-Pyrroline-3-hydroxy-5-carboxylate + NADP+ + 2 H2O <=> L-erythro-4-Hydroxyglutamate + NADPH + H+ (R04445, EC 1.2.1.88). Catalysed by RHH-type transcriptional regulator, proline utilization regulon repressor / proline dehydrogenase / delta 1-pyrroline-5-carboxylate dehydrogenase: putA.
- L-erythro-4-Hydroxyglutamate <=> L-4-Hydroxyglutamate semialdehyde. L-erythro-4-Hydroxyglutamate + NADH + H+ <=> L-4-Hydroxyglutamate semialdehyde + NAD+ + H2O (R05051, EC 1.2.1.88). Catalysed by RHH-type transcriptional regulator, proline utilization regulon repressor / proline dehydrogenase / delta 1-pyrroline-5-carboxylate dehydrogenase: putA.
- L-Serine + Glyoxylate <=> Glycine + Hydroxypyruvate. L-Serine + Pyruvate <=> Hydroxypyruvate + L-Alanine (R00585, EC 2.6.1.51). Catalysed by alanine-glyoxylate transaminase / serine-glyoxylate transaminase / serine-pyruvate transaminase: IXK98_22245.
- Hydroxypyruvate <=> 2-Hydroxy-3-oxopropanoate (R01394, EC 5.3.1.22). Catalysed by hydroxypyruvate isomerase: hyi (IXK98_04230).
- Glycine <=> L-2-Amino-3-oxobutanoic acid. Acetyl-CoA + Glycine <=> CoA + L-2-Amino-3-oxobutanoic acid (R00371, EC 2.3.1.29). Catalysed by glycine C-acetyltransferase: IXK98_08215.
- Glycine <=> L-Threonine. L-Threonine <=> Glycine + Acetaldehyde (R00751, EC 4.1.2.48). Catalysed by threonine aldolase: ltaE (IXK98_06675).
- L-Threonine <=> L-2-Amino-3-oxobutanoic acid. L-Threonine + NAD+ <=> L-2-Amino-3-oxobutanoic acid + NADH + H+ (R01465, EC 1.1.1.103). Catalysed by threonine 3-dehydrogenase: tdh (IXK98_08220).
- Ammonia <=> Hydroxylamine. Ammonia + NAD+ + H2O <=> Hydroxylamine + NADH + H+ (R00143, EC 1.7.99.1). Catalysed by hydroxylamine reductase: hcp (IXK98_05130).
- L-Aspartate <=> N-Acetyl-L-aspartate. N-Acetyl-L-aspartate + H2O <=> Acetate + L-Aspartate (R00488, EC 3.5.1.15). Catalysed by aspartoacylase: IXK98_04630.
- Pyruvate <=> (S)-Lactate. (S)-Lactate + 2 Ferricytochrome c <=> Pyruvate + 2 Ferrocytochrome c + 2 H+ (R00196, EC 1.1.2.3). Catalysed by L-lactate dehydrogenase (cytochrome): lldD (IXK98_00580).
- Acetate <=> Acetyl adenylate. ATP + Acetate <=> Diphosphate + Acetyl adenylate (R00316, EC 6.2.1.1). Catalysed by acetyl-CoA synthetase: acs.
- Acetyl adenylate <=> Acetyl-CoA. Acetyl adenylate + CoA <=> AMP + Acetyl-CoA (R00236, EC 6.2.1.1). Catalysed by acetyl-CoA synthetase: acs.
- Acetaldehyde <=> Acetate. Acetaldehyde + NADP+ + H2O <=> Acetate + NADPH + H+ (R00711, EC 1.2.1.-). Catalysed by aldehyde dehydrogenase: IXK98_00685.
- Acetaldehyde <=> Phosphonoacetaldehyde. Phosphonoacetaldehyde + H2O <=> Acetaldehyde + Orthophosphate (R00747, EC 3.11.1.1). Catalysed by phosphonoacetaldehyde hydrolase: IXK98_06555.
- (S)-Lactate <=> Lactoyl-CoA. Lactoyl-CoA + Propanoate <=> (S)-Lactate + Propanoyl-CoA (R01449, EC 2.8.3.1). Catalysed by propionate CoA-transferase: IXK98_02410.
- Acetyl phosphate <=> Acetate. Acetyl phosphate + H2O <=> Acetate + Orthophosphate (R00317, EC 3.6.1.7). Catalysed by acylphosphatase: yccX (IXK98_15740).
- Pyruvate <=> Acetyl-CoA. Pyruvate + CoA + NAD+ <=> Acetyl-CoA + CO2 + NADH + H+ (R00209, EC 1.2.1.104). Catalysed by pyruvate dehydrogenase E1 component: aceE (IXK98_10905); dihydrolipoyl dehydrogenase: lpdA; pyruvate dehydrogenase E2 component (dihydrolipoyllysine-residue acetyltransferase): aceF (IXK98_10910).
- Pyruvate <=> Acetyl-CoA. Acetyl-CoA + Formate <=> CoA + Pyruvate (R00212, EC 2.3.1.54). Catalysed by formate C-acetyltransferase: pflB (IXK98_18325).
- Pyruvate <=> (S)-Lactate. (S)-Lactate + NAD+ <=> Pyruvate + NADH + H+ (R00703, EC 1.1.1.27). Catalysed by L-lactate dehydrogenase: IXK98_16925.
- Pyruvate <=> (R)-Lactate. (R)-Lactate + NAD+ <=> Pyruvate + NADH + H+ (R00704, EC 1.1.1.28). Catalysed by D-lactate dehydrogenase (quinone): dld (IXK98_06975); D-lactate dehydrogenase: IXK98_00545.
- Pyruvate <=> L-Cysteine. L-Cysteine + H2O <=> Hydrogen sulfide + Pyruvate + Ammonia (R00782, EC 4.4.1.13). Catalysed by cysteine-S-conjugate beta-lyase: IXK98_14325; cysteine-S-conjugate beta-lyase: IXK98_03790.
- L-Cystine <=> Thiocysteine. L-Cystine + H2O <=> Pyruvate + Ammonia + Thiocysteine (R02408, EC 4.4.1.13). Catalysed by cysteine-S-conjugate beta-lyase: IXK98_14325; cysteine-S-conjugate beta-lyase: IXK98_03790.
- L-Cysteate <=> 3-Sulfopyruvate. L-Cysteate + 2-Oxoglutarate <=> 3-Sulfopyruvate + L-Glutamate (R02433, EC 2.6.1.1). Catalysed by aspartate aminotransferase: IXK98_07800.
- D-Alanine <=> D-Alanyl-D-alanine. ATP + 2 D-Alanine <=> ADP + Orthophosphate + D-Alanyl-D-alanine (R01150, EC 6.3.2.4). Catalysed by D-alanine-D-alanine ligase: IXK98_08305, IXK98_24440.
- Pyruvate <=> Mercaptopyruvate. Mercaptopyruvate + Thioredoxin <=> Hydrogen sulfide + Pyruvate + Thioredoxin disulfide (R03105, EC 2.8.1.2). Catalysed by thiosulfate/3-mercaptopyruvate sulfurtransferase: IXK98_00410.
- L-Cysteine <=> D-Cysteine (R00903, EC 5.1.1.10). Catalysed by amino-acid racemase: IXK98_07695.
- 3-Sulfinylpyruvate <=> 3-Sulfino-L-alanine. 3-Sulfino-L-alanine + 2-Oxoglutarate <=> 3-Sulfinylpyruvate + L-Glutamate (R02619, EC 2.6.1.1). Catalysed by aspartate aminotransferase: IXK98_07800.
- L-Cysteine + [Enzyme]-cysteine <=> [Enzyme]-S-sulfanylcysteine. [Enzyme]-cysteine + L-Cysteine <=> [Enzyme]-S-sulfanylcysteine + L-Alanine (R07460, EC 2.8.1.7). Catalysed by cysteine desulfurase: IXK98_11500.
- Pyruvate <=> (R)-Lactate. (R)-Lactate + Quinone <=> Pyruvate + Hydroquinone (R11591, EC 1.1.5.12). Catalysed by D-lactate dehydrogenase (quinone): dld.
- Mercaptopyruvate <=> L-Cysteine. L-Cysteine + 2-Oxoglutarate <=> Mercaptopyruvate + Glutamate (R00896, EC 2.6.1.1). Catalysed by aspartate aminotransferase: IXK98_07800.
- Methylglyoxal <=> Hydroxyacetone. Methylglyoxal + NADPH + H+ <=> Hydroxyacetone + NADP+ (R02528, EC 1.1.1.-). Catalysed by NADP-dependent alcohol dehydrogenase: IXK98_00250.
- Methylglyoxal <=> Hydroxyacetone. Methylglyoxal + NADH + H+ <=> Hydroxyacetone + NAD+ (R10718, EC 1.1.1.-). Catalysed by methylglyoxal reductase: IXK98_14755.
- Phosphoenolpyruvate <=> Pyruvate. Nucleoside triphosphate + Pyruvate <=> NDP + Phosphoenolpyruvate (R02320, EC 2.7.1.40). Catalysed by pyruvate kinase: pykF, pyk.
- Oxaloacetate <=> L-Aspartate. L-Aspartate + H2O + Oxygen <=> Oxaloacetate + Ammonia + Hydrogen peroxide (R00357, EC 1.4.3.16). Catalysed by L-aspartate oxidase: nadB.
- Oxaloacetate <=> Pyruvate. Oxaloacetate + 2 Sodium cation <=> Pyruvate + CO2 + 2 Sodium cation (R12212, EC 7.2.4.2). Catalysed by oxaloacetate decarboxylase (Na+ extruding) subunit alpha: oadA (IXK98_21880); oxaloacetate decarboxylase (Na+ extruding) subunit gamma: IXK98_21885; carboxybiotin decarboxylase: IXK98_21875.
- L-Threonine <=> L-Threonine O-3-phosphate. L-Threonine + ATP <=> L-Threonine O-3-phosphate + ADP (R06531, EC 2.7.1.177). Catalysed by L-threonine kinase: IXK98_24740.
- Glyoxylate <=> Glycolate. Glycolate + NAD+ <=> Glyoxylate + NADH + H+ (R00717, EC 1.1.1.29). Catalysed by glycerate dehydrogenase: IXK98_22005.
- 2-Oxoglutarate <=> Succinyl-CoA. 2-Oxoglutarate + CoA + NAD+ <=> Succinyl-CoA + CO2 + NADH + H+ (R08549, EC 1.2.1.105). Catalysed by 2-oxoglutarate dehydrogenase E1 component: sucA; dihydrolipoyl dehydrogenase: lpdA; 2-oxoglutarate dehydrogenase E2 component (dihydrolipoamide succinyltransferase): odhB.
- D-Glutamate <=> D-Glutamine. D-Glutamine + H2O <=> D-Glutamate + Ammonia (R01579, EC 3.5.1.2). Catalysed by glutaminase: glsB.
- L-Glutamine <=> D-Glutamine (R00579, EC 5.1.1.10). Catalysed by amino-acid racemase: IXK98_07695.
- Long-chain acyl-[acyl-carrier protein] <=> 5'-Methylthioadenosine. Acyl-[acyl-carrier protein] + S-Adenosyl-L-methionine <=> Acyl-carrier protein + 5'-Methylthioadenosine + N-Acyl-L-homoserine lactone (R08940, EC 2.3.1.184). Catalysed by acyl homoserine lactone synthase: IXK98_14510.
- 5'-Methylthioadenosine <=> 5'-S-Methyl-5'-thioinosine. 5'-Methylthioadenosine + H2O <=> 5'-S-Methyl-5'-thioinosine + Ammonia (R09660, EC 3.5.4.31). Catalysed by 5-methylthioadenosine/S-adenosylhomocysteine deaminase: IXK98_09820.

This pathway is Metabolic pathways - Vibrio europaeus.
KEGG pathway veu01100
